One subsystem of AGORA2 Clostridium colicanis DSM 13634, a genome-scale metabolic model of Clostridium colicanis DSM 13634, version 2.01: 23 reactions and 21 genes.

1. Carbamoyl-Phosphate Synthase (Glutamine-Hydrolysing), EC 6.3.5.5
   2 ATP + L-glutamine + H2O + Bicarbonate => 2 ADP + Carbamoyl phosphate + L-glutamate + 2 H+ + phosphate  (cytosol)
   Genes: CLCOL_RS04810 and CLCOL_RS04805

2. aspartate carbamoyltransferase, EC 2.1.3.2
   L-aspartate + Carbamoyl phosphate => N-Carbamoyl-L-aspartate + H+ + phosphate  (cytosol)
   Genes: CLCOL_RS04850 or CLCOL_RS04845

3. Dihydroorotase, EC 3.5.2.3
   (S)-dihydroorotate + H2O <=> N-Carbamoyl-L-aspartate + H+  (cytosol)
   Genes: CLCOL_RS04840

4. CTP Synthase (Glutamine), EC 6.3.4.2
   ATP + L-glutamine + H2O + UTP => ADP + CTP + L-glutamate + 2 H+ + phosphate  (cytosol)
   Genes: CLCOL_RS05660

5. dihydoorotic acid dehydrogenase (quinone8), EC 1.3.5.2
   (S)-dihydroorotate + Ubiquinone-8 => Orotate + Ubiquinol-8  (cytosol)
   Genes: (CLCOL_RS04820 and CLCOL_RS04825) or CLCOL_RS06655

6. Orotidine-5-phosphate pyrophosphate phosphoribosyltransferase, EC 2.4.2.10
   Orotate + 5-Phospho-alpha-D-ribose 1-diphosphate => Orotidine 5-phosphate + Diphosphate  (cytosol)
   Genes: CLCOL_RS04815

7. Orotidine-5-Phosphate Decarboxylase, EC 4.1.1.23
   H+ + Orotidine 5-phosphate => CO2 + UMP  (cytosol)
   Genes: CLCOL_RS04830

8. dihydroorotic acid (menaquinone-8), EC 1.3.5.2
   (S)-dihydroorotate + Menaquinone 8 => Menaquinol 8 + Orotate  (cytosol)
   Genes: (CLCOL_RS04825 and CLCOL_RS04820) or CLCOL_RS06655

9. Uridine Kinase (ATP:Uridine), EC 2.7.1.213, 2.7.1.48
   ATP + Uridine => ADP + H+ + UMP  (cytosol)
   Genes: CLCOL_RS02965 or CLCOL_RS06060

10. cytidine kinase (dCTP:Cytidine), EC 2.7.1.48
   Cytidine + dCTP => CMP + dCDP + H+  (cytosol)
   Genes: CLCOL_RS02965

11. cytidine kinase (dUTP:Cytidine), EC 2.7.1.48
   Cytidine + dUTP => CMP + dUDP + H+  (cytosol)
   Genes: CLCOL_RS02965

12. cytidine kinase (dATP:Cytidine), EC 2.7.1.48
   Cytidine + dATP => CMP + dADP + H+  (cytosol)
   Genes: CLCOL_RS02965

13. cytidine kinase (dGTP:Cytidine), EC 2.7.1.48
   Cytidine + dGTP => CMP + dGDP + H+  (cytosol)
   Genes: CLCOL_RS02965

14. cytidine kinase (dTTP:Cytidine), EC 2.7.1.48
   Cytidine + dTTP => CMP + dTDP + H+  (cytosol)
   Genes: CLCOL_RS02965

15. uridine kinase (GTP:Uridine), EC 2.7.1.48
   GTP + Uridine => GDP + H+ + UMP  (cytosol)
   Genes: CLCOL_RS02965 or CLCOL_RS06060

16. uridine kinase (ITP:Uridine), EC 2.7.1.48
   ITP(3-) + Uridine => H+ + IDP(3-) + UMP  (cytosol)
   Genes: CLCOL_RS02965 or CLCOL_RS06060

17. uridine kinase (UTP:Uridine), EC 2.7.1.48
   Uridine + UTP => H+ + UDP + UMP  (cytosol)
   Genes: CLCOL_RS02965

18. uridine kinase (dCTP:Uridine), EC 2.7.1.48
   dCTP + Uridine => dCDP + H+ + UMP  (cytosol)
   Genes: CLCOL_RS02965

19. uridine kinase (dUTP:Uridine), EC 2.7.1.48
   dUTP + Uridine => dUDP + H+ + UMP  (cytosol)
   Genes: CLCOL_RS02965

20. uridine kinase (dATP:Uridine), EC 2.7.1.48
   dATP + Uridine => dADP + H+ + UMP  (cytosol)
   Genes: CLCOL_RS02965

21. uridine kinase (dGTP:Uridine), EC 2.7.1.48
   dGTP + Uridine => dGDP + H+ + UMP  (cytosol)
   Genes: CLCOL_RS02965

22. uridine kinase (dTTP:Uridine), EC 2.7.1.48
   dTTP + Uridine => dTDP + H+ + UMP  (cytosol)
   Genes: CLCOL_RS02965

23. yUMP synthetase, EC 4.2.1.70
   alpha-D-Ribose 5-phosphate + uracil <=> H2O + Pseudouridine 5-phosphate  (cytosol)
   Genes: (CLCOL_RS02535 and (CLCOL_RS07740 or CLCOL_RS03065)) or (unknown gene and CLCOL_RS05125 and (CLCOL_RS08955 or CLCOL_RS02100) and unknown gene and CLCOL_RS01305 and CLCOL_RS02380)

Genes: CLCOL_RS04850, CLCOL_RS04845, CLCOL_RS04810, CLCOL_RS04805, CLCOL_RS05660, CLCOL_RS04820, CLCOL_RS04825, CLCOL_RS06655, CLCOL_RS04840, CLCOL_RS04830, CLCOL_RS04815, CLCOL_RS02965, CLCOL_RS06060, CLCOL_RS02535, CLCOL_RS07740, CLCOL_RS03065, CLCOL_RS05125, CLCOL_RS08955, CLCOL_RS02100, CLCOL_RS01305, CLCOL_RS02380

Subsystem: Pyrimidine synthesis